AGORA2 Staphylococcus aureus HI111: genome-scale metabolic model of Staphylococcus aureus HI111 (version 2.01)
AGORA2 reconstructs the metabolism of human-associated microbes: drafts from KBase/ModelSEED refined with the DEMETER pipeline (Heinken et al. 2023, PMID 36658342).

The model has 1410 reactions, 1176 metabolites and 837 genes. Metabolites by compartment: cytosol 1008, extracellular space 168.

Subsystems (reactions, genes):
- Transport, extracellular: 192, 147
- Exchange/demand reaction: 186, 111
- Glycerophospholipid metabolism: 158, 23
- Fatty acid synthesis: 124, 11
- Cell wall biosynthesis: 71, 33
- Nucleotide interconversion: 67, 30
- Valine, leucine, and isoleucine metabolism: 33, 26
- Glycolysis/gluconeogenesis: 33, 32
- Arginine and proline metabolism: 25, 27
- Ubiquinone and other terpenoid-quinone biosynthesis: 24, 11
- Folate metabolism: 24, 18
- Pyrimidine synthesis: 23, 14
- Pyruvate metabolism: 22, 26
- Glycine, serine, alanine, and threonine metabolism: 22, 23
- Citric acid cycle: 21, 22
- Pentose phosphate pathway: 20, 19
- Methionine and cysteine metabolism: 19, 21
- Peptide metabolism: 18, 3
- Histidine metabolism: 17, 17
- Reactions with no subsystem: 15, 21
- Vitamin B2 metabolism: 14, 13
- Aminosugar metabolism: 13, 16
- Vitamin B12 metabolism: 11, 3
- CoA synthesis: 11, 11
- Purine synthesis: 11, 11
- Phenylalanine metabolism: 11, 11
- Purine catabolism: 10, 9
- Heme synthesis: 10, 10
- Pyrimidine catabolism: 10, 4
- NAD metabolism: 10, 8
- Galactose metabolism: 9, 6
- Tryptophan metabolism: 9, 14
- Fatty acid oxidation: 9, 8
- Glutamate metabolism: 9, 10
- Thiamine metabolism: 9, 9
- Lysine metabolism: 8, 9
- Alanine and aspartate metabolism: 8, 8
- Drug metabolism: 7, 4
- Terpenoid backbone biosynthesis: 7, 5
- Glyoxylate and dicarboxylate metabolism: 7, 9
- Glutathione metabolism: 6, 4
- Urea cycle: 6, 7
- Cholesterol metabolism: 6, 5
- Fructose and mannose metabolism: 6, 6
- Propanoate metabolism: 5, 7
- Butanoate metabolism: 5, 5
- Biotin metabolism: 5, 6
- Squalene and cholesterol synthesis: 5, 6
- Starch and sucrose metabolism: 5, 3
- Unassigned: 5, 4
- Beta-alanine metabolism: 4, 3
- Nucleotide salvage pathway: 4, 4
- Vitamin B6 metabolism: 3, 4
- Pentose and glucuronate interconversions: 3, 3
- Tetrahydrobiopterin metabolism: 3, 2
- Naphthalene degradation: 3, 1
- Inositol phosphate metabolism: 3, 1
- Tyrosine metabolism: 3, 4
- ROS detoxification: 3, 8
- Polycyclic aromatic hydrocarbon degradation: 2, 1
- Aminobenzoate degradation: 2, 2
- Methane metabolism: 2, 2
- Oxidative phosphorylation: 2, 5
- tRNA Charging: 2, 2
- Nitrogen metabolism: 2, 1
- Sulfur metabolism: 2, 4
- Benzoate degradation: 1, 1
- Miscellaneous: 1, 0
- Selenoamino acid metabolism: 1, 1
- Biosynthesis of siderophore group nonribosomal peptides: 1, 1
- Lipoate metabolism: 1, 2
- Others: 1, 1